# Metabolic pathways - Takifugu rubripes (torafugu) (part 12 of 13)
KEGG pathway tru01100
Organism: Takifugu rubripes (torafugu) (Eukaryotes > Animals > Fishes > other Teleostei)
The steps and any description are KEGG's general ones. This genome's genes are matched to them by orthology.

Further reactions:
2-Deoxy-D-ribose 5-phosphate <=> D-Glyceraldehyde 3-phosphate. 2-Deoxy-D-ribose 5-phosphate <=> D-Glyceraldehyde 3-phosphate + Acetaldehyde (R01066, EC 4.1.2.4). Catalysed by deoxyribose-phosphate aldolase: dera (101062266).
2-Deoxy-D-ribose 5-phosphate <=> Deoxyribose. 2-Deoxy-D-ribose 5-phosphate + ADP <=> Deoxyribose + ATP (R02750, EC 2.7.1.15). Catalysed by ribokinase: rbks.
3-Oxoacyl-[acyl-carrier protein] <=> (3R)-3-Hydroxyacyl-[acyl-carrier protein]. (3R)-3-Hydroxyacyl-[acyl-carrier protein] + NADP+ <=> 3-Oxoacyl-[acyl-carrier protein] + NADPH + H+ (R02767, EC 1.1.1.-). Catalysed by carbonyl reductase 4 / 3-oxoacyl-[acyl-carrier protein] reductase beta subunit: cbr4.
P1,P4-Bis(5'-xanthosyl) tetraphosphate <=> XTP. P1,P4-Bis(5'-xanthosyl) tetraphosphate + H2O <=> XTP + Xanthosine 5'-phosphate (R02805, EC 3.6.1.17). Catalysed by bis(5'-nucleosidyl)-tetraphosphatase: nudt2.
XTP <=> Xanthosine 5'-phosphate. XTP + H2O <=> Xanthosine 5'-phosphate + Diphosphate (R02720, EC 3.6.1.66). Catalysed by XTP/dITP diphosphohydrolase: itpa.
21-Deoxycortisol <=> Cortisol. 21-Deoxycortisol + [Reduced NADPH---hemoprotein reductase] + Oxygen <=> Cortisol + [Oxidized NADPH---hemoprotein reductase] + H2O (R02838, EC 1.14.14.16). Catalysed by steroid 21-monooxygenase: cyp21a2.
5-Hydroxyindoleacetaldehyde <=> Serotonin. Serotonin + H2O + Oxygen <=> 5-Hydroxyindoleacetaldehyde + Ammonia + Hydrogen peroxide (R02908, EC 1.4.3.4). Catalysed by monoamine oxidase: maoa, 105416526.
Pantetheine <=> Pantetheine 4'-phosphate. ATP + Pantetheine <=> ADP + Pantetheine 4'-phosphate (R02971, EC 2.7.1.33). Catalysed by type II pantothenate kinase: pank1a.
Leukotriene A4 <=> 5(S)-HPETE. 5(S)-HPETE <=> Leukotriene A4 + H2O (R03058, EC 1.13.11.34). Catalysed by arachidonate 5-lipoxygenase: 101066485, alox5a (101077167), 101077844, 115249685.
5(S)-HPETE <=> Arachidonate. Arachidonate + Oxygen <=> 5(S)-HPETE (R01595, EC 1.13.11.34). Catalysed by arachidonate 5-lipoxygenase: 101066485, alox5a, 101077844, 115249685.
5(S)-HPETE <=> 5(S)-HETE. 2 Glutathione + 5(S)-HPETE <=> Glutathione disulfide + 5(S)-HETE + H2O (R07034, EC 1.11.1.12). Catalysed by phospholipid-hydroperoxide glutathione peroxidase: 101066389, gpx4a.
Leukotriene C4 <=> Leukotriene A4. Leukotriene A4 + Glutathione <=> Leukotriene C4 (R03059, EC 4.4.1.20). Catalysed by leukotriene-C4 synthase: ltc4s (101079867).
3-Mercaptolactate <=> Mercaptopyruvate. 3-Mercaptolactate + NAD+ <=> Mercaptopyruvate + NADH + H+ (R03104, EC 1.1.1.27). Catalysed by L-lactate dehydrogenase: 101075676, ldha, ldhba.
N-Formyl-L-aspartate <=> L-Aspartate. N-Formyl-L-aspartate + H2O <=> Formate + L-Aspartate (R00526, EC 3.5.1.15). Catalysed by aspartoacylase: aspa.
4-Trimethylammoniobutanal <=> 4-Trimethylammoniobutanoate. 4-Trimethylammoniobutanal + NAD+ + H2O <=> 4-Trimethylammoniobutanoate + NADH + H+ (R03283, EC 1.2.1.3, 1.2.1.47). Catalysed by aldehyde dehydrogenase (NAD+): aldh3a2b, aldh16a1, 101075052, 101075274, 101077479; aldehyde dehydrogenase family 9 member A1: aldh9a1b, 101068320; aldehyde dehydrogenase family 7 member A1: aldh7a1.
4-Trimethylammoniobutanoate <=> Carnitine. 4-Trimethylammoniobutanoate + 2-Oxoglutarate + Oxygen <=> Carnitine + Succinate + CO2 (R02397, EC 1.14.11.1). Catalysed by gamma-butyrobetaine dioxygenase: bbox1 (101071219).
Pseudouridine <=> Pseudouridine 5'-phosphate. ATP + Pseudouridine <=> ADP + Pseudouridine 5'-phosphate (R03315, EC 2.7.1.83). Catalysed by pseudouridylate synthase / pseudouridine kinase: 101068240.
D-myo-Inositol 1,3-bisphosphate <=> Inositol 1-phosphate. D-myo-Inositol 1,3-bisphosphate + H2O <=> Inositol 1-phosphate + Orthophosphate (R03330, EC 3.1.3.64). Catalysed by myotubularin: mtm1.
Protein lysine <=> Procollagen 5-hydroxy-L-lysine. Protein lysine + 2-Oxoglutarate + Oxygen <=> Procollagen 5-hydroxy-L-lysine + Succinate + CO2 (R03376, EC 1.14.11.4). Catalysed by procollagen-lysine,2-oxoglutarate 5-dioxygenase 1: plod1a (100101241); procollagen-lysine,2-oxoglutarate 5-dioxygenase 2: plod2 (100101243); lysyl hydroxylase/galactosyltransferase/glucosyltransferase: plod3 (100101242).
Procollagen 5-hydroxy-L-lysine <=> 5-(D-Galactosyloxy)-L-lysine-procollagen. UDP-alpha-D-galactose + Procollagen 5-hydroxy-L-lysine <=> UDP + 5-(D-Galactosyloxy)-L-lysine-procollagen (R03380, EC 2.4.1.50). Catalysed by collagen beta-1,O-galactosyltransferase: cercam (101066165), colgalt2b (101072217), 101072864, colgalt1a (101078978); lysyl hydroxylase/galactosyltransferase/glucosyltransferase: plod3.
L-Hydroxylysine <=> 5-Phosphooxy-L-lysine. GTP + L-Hydroxylysine <=> GDP + 5-Phosphooxy-L-lysine (R03378, EC 2.7.1.81). Catalysed by hydroxylysine kinase: 101062646, 101075649, hykk.2 (101079621).
5-Phosphooxy-L-lysine <=> L-2-Aminoadipate 6-semialdehyde. 5-Phosphooxy-L-lysine + H2O <=> L-2-Aminoadipate 6-semialdehyde + Ammonia + Orthophosphate (R10270, EC 4.2.3.134). Catalysed by 5-phosphonooxy-L-lysine phospho-lyase: phykpl (101079232).
1-(1-Alkenyl)-sn-glycero-3-phosphoethanolamine <=> sn-Glycero-3-phosphoethanolamine. 1-(1-Alkenyl)-sn-glycero-3-phosphoethanolamine + H2O <=> Aldehyde + sn-Glycero-3-phosphoethanolamine (R03415, EC 3.3.2.2). Catalysed by alkenylglycerophosphocholine hydrolase: tmem86a (101067695), tmem86b (105416426).
N6,N6,N6-Trimethyl-L-lysine <=> (3S)-3-Hydroxy-N6,N6,N6-trimethyl-L-lysine. N6,N6,N6-Trimethyl-L-lysine + 2-Oxoglutarate + Oxygen <=> (3S)-3-Hydroxy-N6,N6,N6-trimethyl-L-lysine + Succinate + CO2 (R03451, EC 1.14.11.8). Catalysed by trimethyllysine dioxygenase: tmlhe (101077347).
1D-myo-Inositol 3,4,5,6-tetrakisphosphate <=> 1D-myo-Inositol 1,3,4,5,6-pentakisphosphate. ATP + 1D-myo-Inositol 3,4,5,6-tetrakisphosphate <=> ADP + 1D-myo-Inositol 1,3,4,5,6-pentakisphosphate (R03479, EC 2.7.1.134). Catalysed by inositol-1,3,4-trisphosphate 5/6-kinase / inositol-tetrakisphosphate 1-kinase: itpk1b, 101072928.
Phylloquinone <=> Vitamin K1 epoxide. Phylloquinone + Oxidized dithiothreitol + H2O <=> Vitamin K1 epoxide + Dithiothreitol (R03511, EC 1.17.4.4). Catalysed by vitamin-K-epoxide reductase (warfarin-sensitive): 115248692, vkorc1 (446034), vkorc1l1 (446035).
Vitamin K1 epoxide <=> Phylloquinol. Gla protein + Vitamin K1 epoxide + H2O <=> Gla protein precursor + Phylloquinol + CO2 + Oxygen (R05144, EC 4.1.1.90). Catalysed by vitamin K-dependent gamma-carboxylase: ggcx (101067681).
2-Hydroxyglutarate <=> 2-Oxoglutarate. 2-Hydroxyglutarate + FAD <=> 2-Oxoglutarate + FADH2 (R03534, EC 1.1.99.2). Catalysed by 2-hydroxyglutarate dehydrogenase: l2hgdh (101061325).
Carbamate <=> Carbamoyl phosphate. ATP + Carbamate <=> ADP + Carbamoyl phosphate (R01395, EC 6.3.5.5). Catalysed by carbamoyl-phosphate synthase / aspartate carbamoyltransferase / dihydroorotase: cad.
L-Selenocysteine <=> L-Alanine + Hydrogen selenide. L-Selenocysteine + Reduced acceptor <=> Hydrogen selenide + L-Alanine + Acceptor (R03599, EC 4.4.1.16). Catalysed by selenocysteine lyase: scly (101076922).
Hydrogen selenide <=> Selenophosphoric acid. ATP + Hydrogen selenide + H2O <=> AMP + Selenophosphoric acid + Orthophosphate (R03595, EC 2.7.9.3). Catalysed by selenide, water dikinase: sephs3 (101069254), sephs1 (101071955).
Selenophosphoric acid <=> L-Selenocysteinyl-tRNA(Sec). O-Phosphoseryl-tRNA(Sec) + Selenophosphoric acid + H2O <=> L-Selenocysteinyl-tRNA(Sec) + 2 Orthophosphate (R08224, EC 2.9.1.2). Catalysed by O-phospho-L-seryl-tRNASec:L-selenocysteinyl-tRNA synthase: sepsecs (101064634).
Linoleate <=> Phosphatidylcholine. Phosphatidylcholine + H2O <=> 1-Acyl-sn-glycero-3-phosphocholine + Linoleate (R07064, EC 3.1.1.4). Catalysed by secretory phospholipase A2: pla2g3, pla2g10, pla2g12b, pla2g12a, 101076669, pla2g1b, 101078276, proca1; phospholipase B1, membrane-associated: plb1, 115252901, 115252952; cytosolic phospholipase A2: 101065347, pla2g4a, 101069259, 101070784, 101073653, 115249799; calcium-independent phospholipase A2: pla2g6; HRAS-like suppressor 3: 101061427, 101061653.
Glutaminyl-tRNA <=> L-Glutamine. ATP + L-Glutamine + tRNA(Gln) <=> AMP + Diphosphate + Glutaminyl-tRNA (R03652, EC 6.1.1.18). Catalysed by glutaminyl-tRNA synthetase: qars1 (101072363).
L-Dopachrome <=> 5,6-Dihydroxyindole-2-carboxylate (R03673, EC 5.3.3.12). Catalysed by dopachrome tautomerase: dct (101077388).
5,6-Dihydroxyindole-2-carboxylate <=> 5,6-Indolequinone-2-carboxylic acid. 2 5,6-Dihydroxyindole-2-carboxylate + Oxygen <=> 2 5,6-Indolequinone-2-carboxylic acid + 2 H2O (R08965, EC 1.14.18.-). Catalysed by tyrosinase-related protein 1: tyrp1 (101077827).
5,6-Dihydroxyindole <=> Indole-5,6-quinone. 2 5,6-Dihydroxyindole + Oxygen <=> 2 Indole-5,6-quinone + 2 H2O (R04884, EC 1.14.18.1). Catalysed by tyrosinase: tyr, 101080145.
2-Dehydro-3-deoxy-L-fuconate <=> L-Fuconate. L-Fuconate <=> 2-Dehydro-3-deoxy-L-fuconate + H2O (R03688, EC 4.2.1.68). Catalysed by L-fuconate dehydratase: enosf1 (101063210).
Aminoacetone <=> Methylglyoxal. Aminoacetone + H2O + Oxygen <=> Methylglyoxal + Ammonia + Hydrogen peroxide (R02529, EC 1.4.3.21, 1.4.3.4). Catalysed by monoamine oxidase: maoa, 105416526; primary-amine oxidase: aoc2.
Phylloquinone <=> Phylloquinol. Phylloquinone + NADH + H+ <=> Phylloquinol + NAD+ (R03816, EC 1.6.5.2). Catalysed by NAD(P)H dehydrogenase (quinone): 101071102, nqo1.
Tryparedoxin <=> Tryparedoxin disulfide. 2'-Deoxyribonucleoside diphosphate + Tryparedoxin disulfide + H2O <=> Ribonucleoside diphosphate + Tryparedoxin (R08363, EC 1.17.4.1). Catalysed by ribonucleoside-diphosphate reductase subunit M1: 101065684, 101069675; ribonucleoside-diphosphate reductase subunit M2: 101066979, rrm2, rrm2b.
Protein lysine <=> Protein N6-methyl-L-lysine. Protein lysine + S-Adenosyl-L-methionine <=> Protein N6-methyl-L-lysine + S-Adenosyl-L-homocysteine (R03875, EC 2.1.1.354, 2.1.1.355, 2.1.1.356, 2.1.1.357, 2.1.1.359, 2.1.1.360, 2.1.1.361, 2.1.1.364, 2.1.1.367, 2.1.1.370, 2.1.1.371, 2.1.1.60). Catalysed by [histone H3]-lysine9 N-methyltransferase (ecotropic virus integration site 1 protein): mecom (101069476); [histone H3]-lysine4 N-trimethyltransferase ASH1L: 101065064, ash1l (101078475); [histone H3]-lysine4 N-trimethyltransferase MLL1: kmt2a (101079297); [histone H3]-lysine4 N-trimethyltransferase MLL2: kmt2d (101062458); [histone H3]-lysine4 N-trimethyltransferase MLL3: kmt2cb (101071853), 101075083, 105419488; [histone H3]-lysine4 N-trimethyltransferase MLL5: kmt2e (101076756); [histone H3]-lysine9 N-trimethyltransferase SUV39H: 101070634, 115249168; [histone H3]-lysine9 N-trimethyltransferase EHMT: ehmt1b (101072913), ehmt2 (101076450); [histone H3]-lysine4 N-trimethyltransferase SETD1: setd1a (101071878), setd1ba (101075077); [histone H3]-lysine36 N-trimethyltransferase: setd2 (101076040); [histone H3]-lysine36 N-dimethyltransferase NSD2: nsd2 (101064304); [histone H3]-lysine4 N-dimethyltransferase / [histone H3]-lysine27 N-dimethyltransferase: nsd3 (101063468); [histone H3]-lysine4/36 N-trimethyltransferase SMYD: 101065744, smyd1b (101069403), smyd3 (101070757), smyd2b (101072718), smyd2a (101075313); [histone H3]-lysine79 N-trimethyltransferase: dot1l (101062350); [histone H4]-lysine20 N-methyltransferase SETD8: kmt5aa (101062904), kmt5ab (101068946); [histone H3]-lysine27 N-trimethyltransferase EZH2: ezh2 (101068728); [histone H3]-lysine4 N-methyltransferase: setd7 (101062805); [histone H3]-lysine9 N-trimethyltransferase PRDM2: 101063273, prdm2b (101077354); [histone H3]-lysine36 N-dimethyltransferase SETMAR: setmar (101063240); [histone H3]-lysine4 N-trimethyltransferase MLL4: kmt2ba (101064190), kmt2bb (101073293), 115251849; [histone H3]-lysine36 N-dimethyltransferase NSD1: nsd1a (101067941), nsd1b (101068764); [histone H3]-lysine27 N-trimethyltransferase EZH1: ezh1 (101070195); [histone H3]-lysine9 N-trimethyltransferase SETDB2: setdb2 (101074047); calmodulin-lysine N-methyltransferase: camkmt (105418984); [histone H4]-lysine20 N-methyltransferase PRDM6: prdm6 (101063309); [histone H3]-lysine4 N-trimethyltransferase PRDM7/9: prdm9 (101067663); [histone H3]-lysine9 N-methyltransferase: prdm16 (101064167).
Protein N6-methyl-L-lysine <=> Protein N6,N6-dimethyl-L-lysine. S-Adenosyl-L-methionine + Protein N6-methyl-L-lysine <=> S-Adenosyl-L-homocysteine + Protein N6,N6-dimethyl-L-lysine (R04866, EC 2.1.1.354, 2.1.1.355, 2.1.1.356, 2.1.1.357, 2.1.1.359, 2.1.1.360, 2.1.1.362, 2.1.1.370, 2.1.1.371, 2.1.1.60). Catalysed by [histone H3]-lysine4 N-trimethyltransferase ASH1L: 101065064, ash1l; [histone H3]-lysine4 N-trimethyltransferase MLL1: kmt2a; [histone H3]-lysine4 N-trimethyltransferase MLL2: kmt2d; [histone H3]-lysine4 N-trimethyltransferase MLL3: kmt2cb, 101075083, 105419488; [histone H3]-lysine4 N-trimethyltransferase MLL5: kmt2e; [histone H3]-lysine9 N-trimethyltransferase SUV39H: 101070634, 115249168; [histone H3]-lysine9 N-trimethyltransferase EHMT: ehmt1b, ehmt2; [histone H3]-lysine4 N-trimethyltransferase SETD1: setd1a, setd1ba; [histone H3]-lysine36 N-trimethyltransferase: setd2; [histone H3]-lysine36 N-dimethyltransferase NSD2: nsd2; [histone H3]-lysine4 N-dimethyltransferase / [histone H3]-lysine27 N-dimethyltransferase: nsd3; [histone H3]-lysine4/36 N-trimethyltransferase SMYD: 101065744, smyd1b, smyd3, smyd2b, smyd2a; [histone H3]-lysine79 N-trimethyltransferase: dot1l; [histone H4]-N-methyl-L-lysine20 N-methyltransferase: kmt5c (101069597), kmt5b (101076428); [histone H3]-lysine27 N-trimethyltransferase EZH2: ezh2; [histone H3]-lysine9 N-trimethyltransferase PRDM2: 101063273, prdm2b; [histone H3]-lysine36 N-dimethyltransferase SETMAR: setmar; [histone H3]-lysine4 N-trimethyltransferase MLL4: kmt2ba, kmt2bb, 115251849; [histone H3]-lysine36 N-dimethyltransferase NSD1: nsd1a, nsd1b; [histone H3]-lysine27 N-trimethyltransferase EZH1: ezh1; [histone H3]-lysine9 N-trimethyltransferase SETDB2: setdb2; calmodulin-lysine N-methyltransferase: camkmt; [histone H3]-lysine4 N-trimethyltransferase PRDM7/9: prdm9.
Protein N6,N6-dimethyl-L-lysine <=> Protein N6,N6,N6-trimethyl-L-lysine. S-Adenosyl-L-methionine + Protein N6,N6-dimethyl-L-lysine <=> S-Adenosyl-L-homocysteine + Protein N6,N6,N6-trimethyl-L-lysine (R04867, EC 2.1.1.354, 2.1.1.355, 2.1.1.356, 2.1.1.359, 2.1.1.360, 2.1.1.366, 2.1.1.60). Catalysed by [histone H3]-lysine4 N-trimethyltransferase ASH1L: 101065064, ash1l; [histone H3]-lysine4 N-trimethyltransferase MLL1: kmt2a; [histone H3]-lysine4 N-trimethyltransferase MLL2: kmt2d; [histone H3]-lysine4 N-trimethyltransferase MLL3: kmt2cb, 101075083, 105419488; [histone H3]-lysine4 N-trimethyltransferase MLL5: kmt2e; [histone H3]-lysine9 N-trimethyltransferase SUV39H: 101070634, 115249168; [histone H3]-lysine9 N-trimethyltransferase EHMT: ehmt1b, ehmt2; [histone H3]-N6,N6-dimethyl-lysine9 N-methyltransferase: setdb1b (101075200); [histone H3]-lysine4 N-trimethyltransferase SETD1: setd1a, setd1ba; [histone H3]-lysine36 N-trimethyltransferase: setd2; [histone H3]-lysine36 N-dimethyltransferase NSD2: nsd2; [histone H3]-lysine4 N-dimethyltransferase / [histone H3]-lysine27 N-dimethyltransferase: nsd3; [histone H3]-lysine4/36 N-trimethyltransferase SMYD: 101065744, smyd1b, smyd3, smyd2b, smyd2a; [histone H3]-lysine79 N-trimethyltransferase: dot1l; [histone H3]-lysine27 N-trimethyltransferase EZH2: ezh2; [histone H3]-lysine9 N-trimethyltransferase PRDM2: 101063273, prdm2b; [histone H3]-lysine4 N-trimethyltransferase MLL4: kmt2ba, kmt2bb, 115251849; [histone H3]-lysine36 N-dimethyltransferase NSD1: nsd1a, nsd1b; [histone H3]-lysine27 N-trimethyltransferase EZH1: ezh1; [histone H3]-lysine9 N-trimethyltransferase SETDB2: setdb2; calmodulin-lysine N-methyltransferase: camkmt; [histone H3]-lysine4 N-trimethyltransferase PRDM7/9: prdm9.
Glutaminyl-tRNA <=> L-Glutamyl-tRNA(Gln). Glutaminyl-tRNA + L-Glutamate + Orthophosphate + ADP <=> L-Glutamyl-tRNA(Gln) + L-Glutamine + ATP + H2O (R03905, EC 6.3.5.7). Catalysed by aspartyl-tRNA(Asn)/glutamyl-tRNA(Gln) amidotransferase subunit A: qrsl1 (101078275); aspartyl-tRNA(Asn)/glutamyl-tRNA(Gln) amidotransferase subunit B: gatb (101062037); aspartyl-tRNA(Asn)/glutamyl-tRNA(Gln) amidotransferase subunit C: gatc (101075264).
Chondroitin <=> Dermatan (R04104, EC 5.1.3.19). Catalysed by chondroitin-glucuronate 5-epimerase: dselb (101071362), dse (101074978).
3-Hydroxyisovaleryl-CoA <=> 3-Methylcrotonyl-CoA. 3-Hydroxyisovaleryl-CoA <=> 3-Methylcrotonyl-CoA + H2O (R04137, EC 4.2.1.17). Catalysed by enoyl-CoA hydratase: echs1; enoyl-CoA hydratase / 3-hydroxyacyl-CoA dehydrogenase / 3,2-trans-enoyl-CoA isomerase: ehhadh; enoyl-CoA hydratase / long-chain 3-hydroxyacyl-CoA dehydrogenase: hadhab.
2-Acyl-1-alkyl-sn-glycero-3-phosphate <=> 1-Alkyl-2-acylglycerol. 2-Acyl-1-alkyl-sn-glycero-3-phosphate + H2O <=> 1-Alkyl-2-acylglycerol + Orthophosphate (R04162, EC 3.1.3.4). Catalysed by phospholipid phosphatase: 101065874, 101066162, plpp2b, 101070779, plpp3, ppap2d, plpp1a.
Globoside <=> alpha-D-Galactosyl-(1->4)-beta-D-galactosyl-(1->4)-beta-D-glucosyl-(1<->1)-ceramide. alpha-D-Galactosyl-(1->4)-beta-D-galactosyl-(1->4)-beta-D-glucosyl-(1<->1)-ceramide + N-Acetyl-D-galactosamine <=> Globoside + H2O (R04184, EC 3.2.1.52). Catalysed by hexosaminidase: hexb.
alpha-D-Galactosyl-(1->4)-beta-D-galactosyl-(1->4)-beta-D-glucosyl-(1<->1)-ceramide <=> Lactosylceramide. alpha-D-Galactosyl-(1->4)-beta-D-galactosyl-(1->4)-beta-D-glucosyl-(1<->1)-ceramide + H2O <=> D-Galactose + Lactosylceramide (R03618, EC 3.2.1.22). Catalysed by alpha-galactosidase: gla.
(2S,3S)-3-Hydroxy-2-methylbutanoyl-CoA <=> 2-Methylacetoacetyl-CoA. (2S,3S)-3-Hydroxy-2-methylbutanoyl-CoA + NAD+ <=> 2-Methylacetoacetyl-CoA + NADH + H+ (R04203, EC 1.1.1.35). Catalysed by 3-hydroxyacyl-CoA dehydrogenase: hadh; enoyl-CoA hydratase / 3-hydroxyacyl-CoA dehydrogenase / 3,2-trans-enoyl-CoA isomerase: ehhadh.
(2S,3S)-3-Hydroxy-2-methylbutanoyl-CoA <=> 2-Methylbut-2-enoyl-CoA. (2S,3S)-3-Hydroxy-2-methylbutanoyl-CoA <=> 2-Methylbut-2-enoyl-CoA + H2O (R04204, EC 4.2.1.17). Catalysed by enoyl-CoA hydratase: echs1; enoyl-CoA hydratase / 3-hydroxyacyl-CoA dehydrogenase / 3,2-trans-enoyl-CoA isomerase: ehhadh; enoyl-CoA hydratase / long-chain 3-hydroxyacyl-CoA dehydrogenase: hadhab.
2-Methylbut-2-enoyl-CoA <=> (S)-2-Methylbutanoyl-CoA. (S)-2-Methylbutanoyl-CoA + Acceptor <=> 2-Methylbut-2-enoyl-CoA + Reduced acceptor (R03172, EC 1.3.8.1, 1.3.8.5, 1.3.8.7). Catalysed by butyryl-CoA dehydrogenase: acads; acyl-CoA dehydrogenase: acadm; short-chain 2-methylacyl-CoA dehydrogenase: acadsb.
2-Aminoethylphosphonate <=> CMP-2-aminoethylphosphonate. CTP + 2-Aminoethylphosphonate <=> Diphosphate + CMP-2-aminoethylphosphonate (R04247, EC 2.7.7.14). Catalysed by ethanolamine-phosphate cytidylyltransferase: 101064308, pcyt2.
CMP-2-aminoethylphosphonate <=> Diacylglyceryl-2-aminoethylphosphonate. CMP-2-aminoethylphosphonate + 1,2-Diacyl-sn-glycerol <=> CMP + Diacylglyceryl-2-aminoethylphosphonate (R04920, EC 2.7.8.1). Catalysed by ethanolaminephosphotransferase: selenoi; choline/ethanolamine phosphotransferase: cept1b.
trans-3-Hydroxy-L-proline <=> 1-Pyrroline-2-carboxylate. trans-3-Hydroxy-L-proline <=> 1-Pyrroline-2-carboxylate + H2O (R04374, EC 4.2.1.77). Catalysed by trans-L-3-hydroxyproline dehydratase: l3hypdh (101066682).
1-(1-Alkenyl)-sn-glycero-3-phosphoethanolamine <=> O-1-Alk-1-enyl-2-acyl-sn-glycero-3-phosphoethanolamine. Acyl-CoA + 1-(1-Alkenyl)-sn-glycero-3-phosphoethanolamine <=> CoA + O-1-Alk-1-enyl-2-acyl-sn-glycero-3-phosphoethanolamine (R04413, EC 2.3.1.121). Catalysed by lysophospholipid acyltransferase: lpcat4.
O-1-Alk-1-enyl-2-acyl-sn-glycero-3-phosphoethanolamine <=> 1-Alkyl-2-acylglycerophosphoethanolamine. 1-Alkyl-2-acylglycerophosphoethanolamine + 2 Ferrocytochrome b5 + Oxygen + 2 H+ <=> O-1-Alk-1-enyl-2-acyl-sn-glycero-3-phosphoethanolamine + 2 Ferricytochrome b5 + 2 H2O (R04571, EC 1.14.19.77). Catalysed by plasmanylethanolamine desaturase: peds1b (101074695).
O-1-Alk-1-enyl-2-acyl-sn-glycero-3-phosphoethanolamine <=> 1-Alkenyl-2-acylglycerol. O-1-Alk-1-enyl-2-acyl-sn-glycero-3-phosphoethanolamine + CMP <=> 1-Alkenyl-2-acylglycerol + CDP-ethanolamine (R07384, EC 2.7.8.1). Catalysed by ethanolaminephosphotransferase: selenoi; choline/ethanolamine phosphotransferase: cept1b.
O-1-Alk-1-enyl-2-acyl-sn-glycero-3-phosphoethanolamine <=> 2-Acyl-1-(1-alkenyl)-sn-glycero-3-phosphate. O-1-Alk-1-enyl-2-acyl-sn-glycero-3-phosphoethanolamine + H2O <=> 2-Acyl-1-(1-alkenyl)-sn-glycero-3-phosphate + Ethanolamine (R07385, EC 3.1.4.4). Catalysed by phospholipase D1/2: pld1a, pld2, pld1b; phospholipase D3/4: pld3, pld4.
Phosphatidylinositol-3,4,5-trisphosphate <=> 1-Phosphatidyl-D-myo-inositol 4,5-bisphosphate. Phosphatidylinositol-3,4,5-trisphosphate + H2O <=> 1-Phosphatidyl-D-myo-inositol 4,5-bisphosphate + Orthophosphate (R04513, EC 3.1.3.67). Catalysed by phosphatidylinositol-3,4,5-trisphosphate 3-phosphatase and dual-specificity protein phosphatase PTEN: ptena.
Phosphatidylinositol-3,4,5-trisphosphate <=> 1-Phosphatidyl-D-myo-inositol 4,5-bisphosphate. ATP + 1-Phosphatidyl-D-myo-inositol 4,5-bisphosphate <=> ADP + Phosphatidylinositol-3,4,5-trisphosphate (R04545, EC 2.7.1.153). Catalysed by phosphatidylinositol-4,5-bisphosphate 3-kinase catalytic subunit alpha/beta/delta: pik3ca (101066166), 101067191, pik3cb (101068840), 101072152, pik3cd (101076867); phosphatidylinositol-4,5-bisphosphate 3-kinase catalytic subunit gamma: pik3cg (101071229), 101075343.
D-Galactosyl-N-acetyl-D-galactosaminyl-(N-acetylneuraminyl)-D-galactosyl-D-glucosylceramide <=> N-Acetyl-D-galactosaminyl-(N-acetylneuraminyl)-D-galactosyl-D-glucosylceramide. D-Galactosyl-N-acetyl-D-galactosaminyl-(N-acetylneuraminyl)-D-galactosyl-D-glucosylceramide + H2O <=> N-Acetyl-D-galactosaminyl-(N-acetylneuraminyl)-D-galactosyl-D-glucosylceramide + D-Galactose (R04633, EC 3.2.1.23). Catalysed by beta-galactosidase: glb1.
N-Acetyl-D-galactosaminyl-(N-acetylneuraminyl)-D-galactosyl-D-glucosylceramide <=> GM3. N-Acetyl-D-galactosaminyl-(N-acetylneuraminyl)-D-galactosyl-D-glucosylceramide + H2O <=> GM3 + N-Acetyl-D-galactosamine (R04586, EC 3.2.1.52). Catalysed by hexosaminidase: hexb.
GM3 <=> Lactosylceramide. Lactosylceramide + N-Acetylneuraminate <=> GM3 + H2O (R03491, EC 3.2.1.18). Catalysed by sialidase-1: neu1; sialidase-2/3/4: neu4, neu3.
17alpha,21-Dihydroxy-5beta-pregnane-3,11,20-trione <=> Cortisone. 17alpha,21-Dihydroxy-5beta-pregnane-3,11,20-trione + NADP+ <=> Cortisone + NADPH + H+ (R02893, EC 1.3.1.3). Catalysed by 3-oxo-5-beta-steroid 4-dehydrogenase: akr1d1.
Dihydrocortisol <=> Cortisol. Dihydrocortisol + NADP+ <=> Cortisol + NADPH + H+ (R02841, EC 1.3.1.3). Catalysed by 3-oxo-5-beta-steroid 4-dehydrogenase: akr1d1.
21-Deoxycortisol <=> 11beta-Hydroxyprogesterone. 21-Deoxycortisol + [Oxidized NADPH---hemoprotein reductase] + H2O <=> 11beta-Hydroxyprogesterone + [Reduced NADPH---hemoprotein reductase] + Oxygen (R04852, EC 1.14.14.19). Catalysed by steroid 17alpha-monooxygenase / 17alpha-hydroxyprogesterone deacetylase: cyp17a2, cyp17a1.
5-Hydroxyindoleacetaldehyde <=> 5-Hydroxyindoleacetate. 5-Hydroxyindoleacetaldehyde + NAD+ + H2O <=> 5-Hydroxyindoleacetate + H+ + NADH (R04903, EC 1.2.1.3). Catalysed by aldehyde dehydrogenase (NAD+): aldh3a2b, aldh16a1, 101075052, 101075274, 101077479; aldehyde dehydrogenase family 9 member A1: aldh9a1b, 101068320; aldehyde dehydrogenase family 7 member A1: aldh7a1.
5-Hydroxyindoleacetaldehyde <=> 5-Hydroxyindoleacetate. 5-Hydroxyindoleacetaldehyde + Oxygen + H2O <=> 5-Hydroxyindoleacetate + Hydrogen peroxide (R04904, EC 1.2.3.1). Catalysed by aldehyde oxidase: aox6.
5-Hydroxykynurenamine <=> 4,6-Dihydroxyquinoline. 5-Hydroxykynurenamine + H2O + Oxygen <=> 4,6-Dihydroxyquinoline + Ammonia + Hydrogen peroxide + H2O (R04908, EC 1.4.3.4). Catalysed by monoamine oxidase: maoa, 105416526.
5-Hydroxykynurenamine <=> 5-Hydroxykynurenine. 5-Hydroxykynurenamine + CO2 <=> 5-Hydroxykynurenine (R04909, EC 4.1.1.28). Catalysed by aromatic-L-amino-acid/L-tryptophan decarboxylase: ddc.
Se-Methyl-L-selenocysteine <=> Methaneselenol. Se-Methyl-L-selenocysteine + H2O <=> Pyruvate + Ammonia + Methaneselenol (R09366, EC 4.4.1.1, 4.4.1.13). Catalysed by kynurenine---oxoglutarate transaminase / cysteine-S-conjugate beta-lyase / glutamine---phenylpyruvate transaminase: kyat1, 101066451; cystathionine gamma-lyase: cth.
L-Selenocystathionine <=> Selenohomocysteine. L-Selenocystathionine + H2O <=> Selenohomocysteine + Ammonia + Pyruvate (R04941, EC 4.4.1.13). Catalysed by kynurenine---oxoglutarate transaminase / cysteine-S-conjugate beta-lyase / glutamine---phenylpyruvate transaminase: kyat1, 101066451.
Selenohomocysteine <=> L-Selenomethionine. Selenohomocysteine + 5-Methyltetrahydropteroyltri-L-glutamate <=> L-Selenomethionine + Tetrahydropteroyltri-L-glutamate (R09365, EC 2.1.1.13). Catalysed by 5-methyltetrahydrofolate--homocysteine methyltransferase: mtr.
L-Selenomethionine <=> Methaneselenol. L-Selenomethionine + H2O <=> Methaneselenol + Ammonia + 2-Oxobutanoate (R04770, EC 4.4.1.1). Catalysed by cystathionine gamma-lyase: cth.
L-Selenomethionine <=> Selenomethionyl-tRNA(Met). ATP + L-Selenomethionine + tRNA(Met) <=> AMP + Diphosphate + Selenomethionyl-tRNA(Met) (R04773, EC 6.1.1.10). Catalysed by methionyl-tRNA synthetase: mars1 (101062044), mars2 (101073979).
D-Urobilinogen <=> Bilirubin beta-diglucuronide. Bilirubin beta-diglucuronide + 2 H2O + 3 Reduced acceptor <=> D-Urobilinogen + 2 D-Glucuronate + 3 Acceptor (R04979, EC 3.2.1.31). Catalysed by beta-glucuronidase: 101077346, gusb.
GA1 <=> GA2. GA1 + H2O <=> GA2 + D-Galactose (R05112, EC 3.2.1.23). Catalysed by beta-galactosidase: glb1.
GA2 <=> Lactosylceramide. GA2 + H2O <=> Lactosylceramide + N-Acetyl-D-galactosamine (R03492, EC 3.2.1.52). Catalysed by hexosaminidase: hexb.
trans-3-Chloroacrylic acid <=> trans-3-Chloroallyl aldehyde. trans-3-Chloroallyl aldehyde + H2O <=> trans-3-Chloroacrylic acid + 2 H+ (R05237, EC 1.2.1.3). Catalysed by aldehyde dehydrogenase (NAD+): aldh3a2b, aldh16a1, 101075052, 101075274, 101077479.
trans-3-Chloroallyl aldehyde <=> trans-3-Chloro-2-propene-1-ol. trans-3-Chloro-2-propene-1-ol + NAD+ <=> trans-3-Chloroallyl aldehyde + NADH + H+ (R05233, EC 1.1.1.1). Catalysed by S-(hydroxymethyl)glutathione dehydrogenase / alcohol dehydrogenase: 101064925, 101069641, 101078894, 101080063, 115247850, 115247913, 115248527, 115248537.
cis-3-Chloroacrylic acid <=> cis-3-Chloroallyl aldehyde. cis-3-Chloroallyl aldehyde + H2O <=> cis-3-Chloroacrylic acid + 2 H+ (R05238, EC 1.2.1.3). Catalysed by aldehyde dehydrogenase (NAD+): aldh3a2b, aldh16a1, 101075052, 101075274, 101077479.
cis-3-Chloroallyl aldehyde <=> cis-3-Chloro-2-propene-1-ol. cis-3-Chloro-2-propene-1-ol + NAD+ <=> cis-3-Chloroallyl aldehyde + NADH + H+ (R05234, EC 1.1.1.1). Catalysed by S-(hydroxymethyl)glutathione dehydrogenase / alcohol dehydrogenase: 101064925, 101069641, 101078894, 101080063, 115247850, 115247913, 115248527, 115248537.
Chloroacetic acid <=> Chloroacetaldehyde. Chloroacetaldehyde + NAD+ + H2O <=> Chloroacetic acid + NADH + H+ (R05286, EC 1.2.1.3). Catalysed by aldehyde dehydrogenase (NAD+): aldh3a2b, aldh16a1, 101075052, 101075274, 101077479.
cis-2-Chloro-4-carboxymethylenebut-2-en-1,4-olide <=> 2-Chloromaleylacetate. cis-2-Chloro-4-carboxymethylenebut-2-en-1,4-olide + H2O <=> 2-Chloromaleylacetate (R05511, EC 3.1.1.45). Catalysed by carboxymethylenebutenolidase: cmbl.
Reduced riboflavin <=> Riboflavin. Reduced riboflavin + NADP+ <=> Riboflavin + NADPH + H+ (R05707, EC 1.5.1.30). Catalysed by biliverdin reductase / flavin reductase: blvrb.
1-Phosphatidyl-1D-myo-inositol 3,5-bisphosphate <=> 1-Phosphatidyl-1D-myo-inositol 3-phosphate. ATP + 1-Phosphatidyl-1D-myo-inositol 3-phosphate <=> ADP + 1-Phosphatidyl-1D-myo-inositol 3,5-bisphosphate (R05802, EC 2.7.1.150). Catalysed by 1-phosphatidylinositol-3-phosphate 5-kinase: pikfyve (101078741).
GT1aalpha <=> GD1a. CMP-N-acetylneuraminate + GD1a <=> CMP + GT1aalpha (R05945). Catalysed by N-acetylgalactosaminide alpha-2,6-sialyltransferase (sialyltransferase 7F): st6galnac6 (446081).
GQ1balpha <=> GT1b. CMP-N-acetylneuraminate + GT1b <=> CMP + GQ1balpha (R05951). Catalysed by N-acetylgalactosaminide alpha-2,6-sialyltransferase (sialyltransferase 7F): st6galnac6.
GD1a <=> GM1b. CMP-N-acetylneuraminate + GM1b <=> CMP + GD1a (R05959, EC 2.4.3.7). Catalysed by N-acetylgalactosaminide alpha-2,6-sialyltransferase (sialyltransferase 7C): st6galnac3; N-acetylgalactosaminide alpha-2,6-sialyltransferase (sialyltransferase 7D): st6galnac4; N-acetylgalactosaminide alpha-2,6-sialyltransferase (sialyltransferase 7E): st6galnac5b (445977); N-acetylgalactosaminide alpha-2,6-sialyltransferase (sialyltransferase 7F): st6galnac6.
Forssman antigen <=> Globoside. UDP-N-acetyl-D-galactosamine + Globoside <=> UDP + Forssman antigen (R05965, EC 2.4.1.88). Catalysed by globoside alpha-N-acetylgalactosaminyltransferase: 101067861.
Forssman antigen <=> Globoside. H2O + Forssman antigen <=> N-Acetyl-D-galactosamine + Globoside (R05966, EC 3.2.1.49). Catalysed by alpha-N-acetylgalactosaminidase: naga (101073468).
Sialyl-3-paragloboside <=> IV3NeuAc,III3Fuc-nLc4Cer. GDP-L-fucose + Sialyl-3-paragloboside <=> GDP + IV3NeuAc,III3Fuc-nLc4Cer (R06075, EC 2.4.1.-). Catalysed by galactoside alpha-1,3-fucosyltransferase 4: fut4; galactoside alpha-1,3-fucosyltransferase 7: fut7 (445967), fut7b (446078).
L-Allothreonine <=> Glycine. L-Allothreonine <=> Glycine + Acetaldehyde (R06171, EC 4.1.2.48). Catalysed by threonine aldolase: tha1.
20-HETE <=> Arachidonate. Arachidonate + [Reduced NADPH---hemoprotein reductase] + Oxygen <=> 20-HETE + [Oxidized NADPH---hemoprotein reductase] + H2O (R07041, EC 1.14.14.80). Catalysed by long-chain fatty acid omega-monooxygenase: cyp2u1 (101074959).
11H-14,15-EETA <=> 15(S)-HPETE. 15(S)-HPETE <=> 11H-14,15-EETA (R07043, EC 1.14.14.1). Catalysed by cytochrome P450 family 2 subfamily J: 101075700.
